FNEB6-bin-1 (celawson87/reverseEcology): Geraniol degradation
Organism: an organism or community that the file does not name
3 reactions and 1 gene.
The model file names no subsystems; reactions are grouped by the subsystem or pathway that their identifiers have in BiGG, VMH, KEGG or MetaCyc, so a group may be only a fragment of its pathway.

1. rxn07875, EC 1.2.1.-, 1.2.1.86
   H2O + NAD + Geranial <=> NADH + 2 H+ + Geranic acid  (cytosol)
   Genes: FNEB6-bin-1_CDS_1943

2. rxn07876, EC 1.2.1.-
   H2O + NAD + (R)-(+)-Citronellal <=> NADH + 2 H+ + Citronellate  (cytosol)
   Genes: FNEB6-bin-1_CDS_1943

3. rxn07885, EC 1.2.1.-
   H2O + NAD + (S)-(-)-Citronellal <=> NADH + 2 H+ + Citronellate  (cytosol)
   Genes: FNEB6-bin-1_CDS_1943